One subsystem of 1343064.4 (emmamglass/PATHGENN), a genome-scale metabolic model of Staphylococcus aureus subsp. aureus ST772-MRSA-V: 22 reactions and 20 genes.
The model file names no subsystems; reactions are grouped by the subsystem or pathway that their identifiers have in BiGG, VMH, KEGG or MetaCyc, so a group may be only a fragment of its pathway.
Gene identifiers with a prefix, such as ppud:DW66_4438, appear to be sequence matches in KEGG and can belong to other species.

1. 4-Hydroxybenzoyl-CoA hydrolase, EC 3.1.2.23
   H2O + 4-Hydroxybenzoyl-CoA -> 4-Hydroxybenzoate + CoA + H+  (cytosol)
   Genes: ppud:DW66_4438

2. R08774, EC 2.1.1.201
   2-Polyprenyl-6-methoxy-1,4-benzoquinone + S-Adenosyl-L-methionine <-> 2-Polyprenyl-3-methyl-6-methoxy-1,4-benzoquinone + S-Adenosyl-homocysteine + H+  (cytosol)
   Genes: sau:SA1303

3. S-Adenosyl-L-Methione:Demethylmenaquinone Methyltransferase, EC 2.1.1.163
   2dmmq7 + S-Adenosyl-L-methionine <-> S-Adenosyl-homocysteine + H+ + mql7  (cytosol)
   Genes: sau:SA1303

4. S-adenosyl-L-methione:demethylmenaquinol methyltransferase, EC 2.1.1.163
   Demethylmenaquinol + S-Adenosyl-L-methionine <-> S-Adenosyl-homocysteine + H+ + Menaquinol  (cytosol)
   Genes: sau:SA1303

5. R05614, EC 2.1.1.64
   2-Octaprenyl-3-methyl-5-hydroxy-6-methoxy-1,4-benzoquinone + S-Adenosyl-L-methionine <-> Ubiquinone-8 + S-Adenosyl-homocysteine + 3 H+  (cytosol)
   Genes: span:AWL63_07680

6. S-Adenosyl-L-Methionine:3-(All-Trans-Octaprenyl)Benzene-1,2-Diol 2-O-Methyltransferase, EC 2.1.1.222
   2-Octaprenyl-6-hydroxyphenol + S-Adenosyl-L-methionine <-> 2-Octaprenyl-6-methoxyphenol + S-Adenosyl-homocysteine + H+  (cytosol)
   Genes: span:AWL63_07680

7. S-Adenosyl-L-Methionine:3-Polyprenylcatechol 1-O-Methyltransferase;, EC 2.1.1.-, 2.1.1.222
   3-Polyprenylcatechol + S-Adenosyl-L-methionine <-> 2-Polyprenyl-6-methoxyphenol + S-Adenosyl-homocysteine + H+  (cytosol)
   Genes: span:AWL63_07680

8. R08781, EC 2.1.1.114, 2.1.1.64
   2-Polyprenyl-3-methyl-5-hydroxy-6-methoxy-1,4-benzoquinone + S-Adenosyl-L-methionine <-> S-Adenosyl-homocysteine + Q  (cytosol)
   Genes: span:AWL63_07680

9. Nadh:Menaquinone Oxidoreductase, EC 1.6.5.2
   mql7 + NADH + H+ <-> Menaquinol + NAD  (cytosol)
   Genes: swa:A284_10550 or bmyo:BG05_2706 or pdh:B9T62_06150 or mii:BTJ40_11310

10. rxn03397_c, EC 2.1.1.201
   2-Octaprenyl-6-methoxy-1,4-benzoquinone + S-Adenosyl-L-methionine -> 2-Octaprenyl-3-methyl-6-methoxy-1,4-benzoquinone + S-Adenosyl-homocysteine + H+  (cytosol)
   Genes: sau:SA1303

11. Menf, EC 5.4.4.2, 5.4.99.6
   Chorismate <-> Isochorismate  (cytosol)
   Genes: sau:SA0895

12. Sephchc Synthase, EC 2.2.1.9
   2-Oxoglutarate + H+ + Isochorismate -> CO2 + 2-Succinyl-5-enolpyruvyl-6-hydroxy-3-cyclohexene-1-carboxylate  (cytosol)
   Genes: sau:SA0896

13. 5-Enolpyruvoyl-6-Hydroxy-2-Succinylcyclohex-3-Ene-1-Carboxylate Pyruvate-Lyase [(1R,6R)-6-Hydroxy-2-Succinylcyclohexa-2,4-Diene-1-Carboxylate-Forming], EC 4.2.99.20
   2-Succinyl-5-enolpyruvyl-6-hydroxy-3-cyclohexene-1-carboxylate -> SHCHC + Pyruvate  (cytosol)
   Genes: sau:SA0897

14. (1R,6R)-6-hydroxy-2-succinylcyclohexa-2,4-diene-1-carboxylate hydrolyase (2-succinylbenzoate-forming), EC 4.2.1.113
   SHCHC -> Succinylbenzoate + H2O  (cytosol)
   Genes: sac:SACOL1843

15. O-Succinylbenzoate:CoA ligase (AMP-forming), EC 6.2.1.26
   Succinylbenzoate + ATP + CoA -> Succinylbenzoyl-CoA + PPi + AMP + H+  (cytosol)
   Genes: sau:SA1615

16. Naphthoate Synthase, EC 4.1.3.36
   H+ + Succinylbenzoyl-CoA <-> H2O + 1,4-Dihydroxy-2-naphthoyl-CoA  (cytosol)
   Genes: sau:SA0898

17. 1,4-dihydroxy-2-naphthoyl-CoA hydrolase, EC 3.1.2.28
   1,4-Dihydroxy-2-naphthoyl-CoA + H2O -> 1-4-Dihydroxy-2-naphthoate + CoA + H+  (cytosol)
   Genes: sdp:NCTC12225_02125

18. rxn04673, EC 2.5.1.-
   Phytyl diphosphate + 1-4-Dihydroxy-2-naphthoate -> Demethylphylloquinone + CO2 + PPi + 2 H+  (cytosol)
   Genes: sau:SA0894

19. rxn04674, EC 2.1.1.163
   Demethylphylloquinone + S-Adenosyl-L-methionine -> Vitamin K1 + S-Adenosyl-homocysteine + H+  (cytosol)
   Genes: sau:SA1303

20. Tyrosine Transaminase, EC 2.6.1.1, 2.6.1.5, 2.6.1.57
   L-Tyrosine + 2-Oxoglutarate <-> L-Glutamate + p-hydroxyphenylpyruvate  (cytosol)
   Genes: tphg:FUT81_09625 or sau:SA0679 or mdv:C5Q96_00430 or saun:SAKOR_02680

21. RXN-2562, EC 2.1.1.95
   delta-Tocopherol + S-Adenosyl-L-methionine -> beta-Tocopherol + S-Adenosyl-homocysteine + H+  (cytosol)
   Genes: cyn:Cyan7425_3207

22. S-adenosyl-L-methionine:gamma-tocopherol 5-O-methyltransferase, EC 2.1.1.95
   gamma-Tocopherol + S-Adenosyl-L-methionine -> Vitamin E + S-Adenosyl-homocysteine + H+  (cytosol)
   Genes: cyn:Cyan7425_3207

Subsystem: Ubiquinone and other terpenoid-quinone biosynthesis